One subsystem of Gut microbiome atlas model msp_0175, a genome-scale metabolic model of Lachnospiraceae bacterium TF01-11 / [Clostridium] sp. CAG:122 (metagenomic species pangenome msp_0175): 5 reactions.
The model file names no subsystems; reactions are grouped by the subsystem or pathway that their identifiers have in BiGG, VMH, KEGG or MetaCyc, so a group may be only a fragment of its pathway.

reaction | equation | compartment | EC | gene rule | PMID
L-Aspartate 1-carboxy-lyase | L-Aspartate + H+ -> CO2 + beta-Alanine | cytosol | 4.1.1.11, 4.1.1.15 | - | -
3-Aminopropanoate:2-oxoglutarate aminotransferase | 2-Oxoglutarate + beta-Alanine <-> L-Glutamate + 3-Oxopropanoate | cytosol | 2.6.1.19, 2.6.1.55 | - | -
(R)-Pantoate:beta-alanine ligase (AMP-forming) | ATP + beta-Alanine + Pantoate -> PPi + AMP + PAN | cytosol | 6.3.2.1 | - | -
beta-Aminopropion aldehyde:NAD+ oxidoreductase | H2O + NAD + 3-Aminopropanal -> NADH + 2 H+ + beta-Alanine | cytosol | 1.2.1.3 | - | -
rxn02261 | H2O + 3-Hydroxypropanoyl-CoA -> CoA + H+ + Hydracrylic acid | cytosol | 3.1.2.4 | - | -

Subsystem: beta-Alanine metabolism